L-arginine biosynthesis I (via L-ornithine) in an organism or community that the file does not name
Subsystem of metacyc_16_0_correct_with_REVERSE (sthiele/pyasp), a genome-scale metabolic model of an organism or community that the file does not name. It holds 8 reactions.
The model file names no subsystems; reactions are grouped by the subsystem or pathway that their identifiers have in BiGG, VMH, KEGG or MetaCyc, so a group may be only a fragment of its pathway.

1. N2-Acetyl-L-ornithine:2-oxoglutarate aminotransferase (ACETYLORNTRANSAM-RXN)
   N-acetyl-L-ornithine: C7H14N2O3 + 2-oxoglutarate: C5H4O5 <=> L-glutamate: C5H8NO4 + N-acetyl-L-glutamate 5-semialdehyde: C7H10NO4  (CCO-CYTOSOL)

2. N-Acetyl-L-glutamate-5-semialdehyde:NADP+ 5-oxidoreductase (N-ACETYLGLUTPREDUCT-RXN)
   N-acetyl-L-glutamate 5-semialdehyde: C7H10NO4 + NADP+: C21H25N7O17P3 + phosphate: HO4P <=> H+: H + N-acetylglutamyl-phosphate: C7H9NO8P + NADPH: C21H26N7O17P3  (CCO-CYTOSOL)

3. ATP:N-acetyl-L-glutamate 5-phosphotransferase (ACETYLGLUTKIN-RXN)
   N-acetyl-L-glutamate: C7H9NO5 + ATP: C10H12N5O13P3 <=> N-acetylglutamyl-phosphate: C7H9NO8P + ADP: C10H12N5O10P2  (CCO-CYTOSOL)

4. Carbon-dioxide:L-glutamine amido-ligase (ADP-forming, (CARBPSYN-RXN)
   2 ATP: C10H12N5O13P3 + L-glutamine: C5H10N2O3 + bicarbonate: CHO3 + H2O: H2O <=> 2 H+: H + L-glutamate: C5H8NO4 + 2 ADP: C10H12N5O10P2 + phosphate: HO4P + carbamoyl-phosphate: CH2NO5P  (CCO-CYTOSOL)

5. Acetyl-CoA:L-glutamate N-acetyltransferase (N-ACETYLTRANSFER-RXN)
   L-glutamate: C5H8NO4 + acetyl-CoA: C23H34N7O17P3S <=> H+: H + N-acetyl-L-glutamate: C7H9NO5 + coenzyme A: C21H32N7O16P3S  (CCO-CYTOSOL)

6. L-Citrulline:L-aspartate ligase (AMP-forming) (ARGSUCCINSYN-RXN)
   L-aspartate: C4H6NO4 + L-citrulline: C6H13N3O3 + ATP: C10H12N5O13P3 <=> H+: H + L-arginino-succinate: C10H17N4O6 + diphosphate: HO7P2 + AMP: C10H12N5O7P  (CCO-CYTOSOL)

7. N-(L-Argininosuccinate) arginie-lyase (ARGSUCCINLYA-RXN)
   L-arginino-succinate: C10H17N4O6 <=> L-arginine: C6H15N4O2 + fumarate: C4H2O4  (CCO-CYTOSOL)

8. N2-Acetyl-L-ornithine amidohydrolase (ACETYLORNDEACET-RXN)
   N-acetyl-L-ornithine: C7H14N2O3 + H2O: H2O <=> L-ornithine: C5H13N2O2 + acetate: C2H3O2  (CCO-CYTOSOL)